Phenylalanine metabolism in Shigella flexneri
Subsystem of 623.0 (lanl/friendlyNets), a genome-scale metabolic model of Shigella flexneri. It holds 8 reactions and 13 genes.
The model file names no subsystems; reactions are grouped by the subsystem or pathway that their identifiers have in BiGG, VMH, KEGG or MetaCyc, so a group may be only a fragment of its pathway.

1. 2-phenylacetamide amidohydrolase (rxn01843_c0), EC 3.5.1.4
   2-Phenylacetamide + H2O + H+ ⇌ PACT + NH3  (cytosol)
   Genes: QKW72658.1

2. acetaldehyde:NAD+ oxidoreductase (CoA-acetylating) (rxn00171_c0), EC 1.2.1.10
   NAD + CoA + Acetaldehyde ⇌ NADH + Acetyl-CoA + H+  (cytosol)
   Genes: QKW73507.1 or QKW75261.1 or QKW75402.1 or QKW73055.1 or QKW75402.1

3. trans-Cinnamate,NADH:oxygen oxidoreductase (2,3-hydroxylating) (rxn04598_c0), EC 1.14.12.19
   (E)-Cinnamate + NADH + O2 + H+ → NAD + cis-3-(3-Carboxyethenyl)-3,5-cyclohexadiene-1,2-diol  (cytosol)
   Genes: QKW74363.1 or QKW74362.1

4. (2E)-3-(cis-5,6-dihydroxycyclohexa-1,3-dien-1-yl)prop-2-enoate:NAD+ oxidoreductase (rxn04600_c0), EC 1.3.1.87
   cis-3-(3-Carboxyethenyl)-3,5-cyclohexadiene-1,2-diol + NAD ⇌ 2,3-dihydroxicinnamic acid + NADH + H+  (cytosol)
   Genes: QKW74361.1

5. 3-phenylpropanoate,NADH:oxygen oxidoreductase (2,3-hydroxylating) (rxn04597_c0), EC 1.14.12.19
   Phenylpropanoate + NADH + O2 + H+ → cis-3-(3-carboxyethyl)-3,5-cyclohexadiene-1,2-diol + NAD  (cytosol)
   Genes: QKW74363.1 or QKW74362.1

6. 3-(cis-5,6-dihydroxycyclohexa-1,3-dien-1-yl)propanoate:NAD+ oxidoreductase (rxn04599_c0), EC 1.3.1.87
   NAD + cis-3-(3-carboxyethyl)-3,5-cyclohexadiene-1,2-diol ⇌ 2,3-Dihydroxyphenylpropanoate + NADH + H+  (cytosol)
   Genes: QKW74361.1

7. (S)-3-hydroxyacyl-CoA:NAD+ oxidoreductase (rxn04750_c0), EC 1.1.1.157, 1.1.1.35
   (3S)-3-Hydroxyadipyl-CoA + NAD + 4 H+ ⇌ 3-Oxoadipyl-CoA + NADH  (cytosol)
   Genes: QKW73273.1 or QKW74514.1

8. L-Phenylalanine:2-oxoglutarate aminotransferase (rxn00493_c0), EC 2.6.1.1, 2.6.1.5, 2.6.1.57
   2-Oxoglutarate + L-Phenylalanine ⇌ L-Glutamate + Phenylpyruvate  (cytosol)
   Genes: QKW74786.1 or QKW73106.1 or QKW75711.1

Genes: QKW74361.1, QKW72658.1, QKW73507.1, QKW75261.1, QKW75402.1, QKW73055.1, QKW74363.1, QKW74362.1, QKW73273.1, QKW74514.1, QKW74786.1, QKW73106.1, QKW75711.1